Reactions with no subsystem in Corynebacterium aurimucosum (strain ATCC 700975 / DSM 44827 / CN-1) (part 2 of 5)
Subsystem of Path2Models BMID000000141198, a genome-scale metabolic model of Corynebacterium aurimucosum (strain ATCC 700975 / DSM 44827 / CN-1). It holds 709 reactions and 420 genes.

reaction | equation | compartment | EC | gene rule | PMID
MNXR24110_i | H(+) + NADH(2-) + a [pyruvate dehydrogenase E2 protein] N6-lipoyl-L-lysine <-> a [pyruvate dehydrogenase E2 protein] N6-dihydrolipoyl-L-lysine + NAD(+) | intracellular | 1.8.1.4 | MetaCyc_GMCS_2341_MONOMER or MetaCyc_GMCS_1127_MONOMER | -
MNXR24111_i | CoA + a [pyruvate dehydrogenase E2 protein] N6-S-acetyldihydrolipoyl-L-lysine <-> a [pyruvate dehydrogenase E2 protein] N6-dihydrolipoyl-L-lysine + acetyl-CoA(4-) | intracellular | 2.3.1.12 | MetaCyc_GMCS_2341_MONOMER or MetaCyc_GMCS_1127_MONOMER | -
MNXR22346_i | H2O + 3-[(3aS,4S,5R,7aS)-5-hydroxy-7a-methyl-1-oxo-octahydro-1H-inden-4-yl]-3-oxopropanoyl-CoA <-> H(+) + 3-[(3aS,4S,5R,7aS)-5-hydroxy-7a-methyl-1-oxo-octahydro-1H-indene-4-carboxylate + acetyl-CoA(4-) | intracellular | 3.1.2.- | - | -
MNXR21332_i | CoA + 4-hydroxybenzoyl-acetyl-CoA <-> acetyl-CoA(4-) + 4-hydroxybenzoyl-CoA(4-) | intracellular | 2.3.1.16 | MetaCyc_GMCS_857_MONOMER or MetaCyc_GMCS_858_MONOMER | -
MNXR62627_i | CoA + 3-oxohexanoyl-CoA <-> acetyl-CoA(4-) + butanoyl-CoA | intracellular | 2.3.1.16 | MetaCyc_GMCS_857_MONOMER or MetaCyc_GMCS_858_MONOMER | -
MNXR22325_i | CoA + 3,22-dioxochol-4-en-24-oyl-CoA <-> acetyl-CoA(4-) + 3-oxo-23,24-bisnorchol-4-en-22-oyl-CoA | intracellular | 2.3.1.16 | MetaCyc_GMCS_857_MONOMER or MetaCyc_GMCS_858_MONOMER | -
MNXR63113_i | CoA + 3-oxodecanoyl-CoA <-> acetyl-CoA(4-) + octanoyl-CoA(4-) | intracellular | 2.3.1.16 | MetaCyc_GMCS_857_MONOMER or MetaCyc_GMCS_858_MONOMER | -
MNXR61995_i | CoA + 3-oxo-fatty acyl-CoA(4-) <-> acetyl-CoA(4-) + a 2,3,4-saturated fatty acyl CoA | intracellular | 2.3.1.16 | MetaCyc_GMCS_1022_MONOMER or MetaCyc_GMCS_857_MONOMER or MetaCyc_GMCS_858_MONOMER | -
MNXR61857_i | an oxidized electron-transfer flavoprotein + a 2,3,4-saturated fatty acyl CoA <-> a reduced electron-transfer flavoprotein + a trans-2-enoyl-CoA | intracellular | 1.3.8.- | MetaCyc_GMCS_1016_MONOMER or MetaCyc_GMCS_861_MONOMER or MetaCyc_GMCS_118_MONOMER | -
MNXR36760_i | an oxidized electron-transfer flavoprotein + 2-methylbutanoyl-CoA <-> a reduced electron-transfer flavoprotein + 2-methylbut-2-enoyl-CoA | intracellular | 1.3.8.5 | - | -
MNXR20180_i | crotonoyl-CoA(4-) + a reduced electron-transfer flavoprotein <-> an oxidized electron-transfer flavoprotein + butanoyl-CoA | intracellular | 1.3.8.1 | - | -
MNXR24757_i | H2O + an oxidized electron-transfer flavoprotein + sarcosine <-> a reduced electron-transfer flavoprotein + glycine + formaldehyde | intracellular | 1.5.8.3 | - | -
MNXR62459_i | an oxidized electron-transfer flavoprotein + a medium-chain 2,3,4-saturated fatty acyl CoA <-> a reduced electron-transfer flavoprotein + a medium-chain trans-2,3-dehydroacyl-CoA | intracellular | 1.3.8.7 | MetaCyc_GMCS_1016_MONOMER or MetaCyc_GMCS_861_MONOMER or MetaCyc_GMCS_118_MONOMER | -
MNXR63112_i | an oxidized electron-transfer flavoprotein + decanoyl-CoA <-> a reduced electron-transfer flavoprotein + trans-dec-2-enoyl-CoA | intracellular | 1.3.8.7 | - | -
RXN-14130 | decanoyl-CoA + FAD + H(+) <-> trans-dec-2-enoyl-CoA + FADH2 | intracellular | - | MetaCyc_GMCS_1016_MONOMER or MetaCyc_GMCS_861_MONOMER or MetaCyc_GMCS_118_MONOMER | -
methanol:hydrogen-peroxide oxidoreductase | 2 H2O + formaldehyde <-> methanol + hydrogen peroxide | intracellular | 1.11.1.21, 1.11.1.6, 1.11.1.7 | CAURI_RS01140 | -
MNXR24752_i | H(+) + methanol + salicylate <-> methyl salicylate + H2O | intracellular | 3.1.1.1 | MetaCyc_GMCS_2126_MONOMER | -
MNXR21002_i | H(+) + methanol + indole-3-acetate <-> methyl indole-3-acetate + H2O | intracellular | 3.1.1.1 | MetaCyc_GMCS_2126_MONOMER | -
MNXR62209_i | H2O + methyl (-)-jasmonate <-> H(+) + methanol + jasmonate | intracellular | 3.1.1.1 | MetaCyc_GMCS_2126_MONOMER | -
RXN-14189 | methanol + hydrogen peroxide <-> formaldehyde + 2 H2O | intracellular | - | MetaCyc_GMCS_2390_MONOMER | -
R09093 | (6R)-5,10-methylenetetrahydrofolate + H2O <-> formaldehyde + (6S)-5,6,7,8-tetrahydrofolate | intracellular | - | - | -
MNXR62026_i | (6S)-5,6,7,8-tetrahydrofolate + N-formylmethionyl-tRNA(fMet) <-> 10-formyltetrahydrofolate(2-) + L-methionyl-tRNA(fMet) | intracellular | 2.1.2.9 | MetaCyc_GMCS_281_MONOMER | -
MNXR20546_i | 5-methyltetrahydrofolate(2-) + a [Co(I) corrinoid Fe-S protein] <-> (6S)-5,6,7,8-tetrahydrofolate + a [methyl-Co(III) corrinoid Fe-S protein] | intracellular | 2.1.1.258 | - | -
MNXR61853_i | CoA + a [methyl-Co(III) corrinoid Fe-S protein] + carbon monoxide <-> acetyl-CoA(4-) + a [Co(I) corrinoid Fe-S protein] | intracellular | 2.3.1.169 | - | -
acetyl-CoA:acetoin O-acetyltransferase | H(+) + NADH(2-) + acetyl-CoA(4-) + acetaldehyde <-> CoA + acetoin + NAD(+) | intracellular | 2.3.1.190 | - | -
MNXR22917_i | H(+) + NADH(2-) + a [2-oxoglutarate dehydrogenase E2 protein] N6-lipoyl-L-lysine <-> a [2-oxoglutarate dehydrogenase E2 protein] N6-dihydrolipoyl-L-lysine + NAD(+) | intracellular | 1.8.1.4 | - | -
MNXR63852_i | H(+) + a [2-oxoglutarate dehydrogenase E2 protein] N6-dihydrolipoyl-L-lysine + succinyl-CoA <-> CoA + a [2-oxoglutarate dehydrogenase E2 protein] N6-S-succinyldihydrolipoyl-L-lysine | intracellular | 2.3.1.61 | MetaCyc_GMCS_1086_MONOMER | -
MNXR19607_i | 2 H(+) + a [2-oxoglutarate dehydrogenase E2 protein] N6-lipoyl-L-lysine + 2-oxoglutarate <-> a [2-oxoglutarate dehydrogenase E2 protein] N6-S-succinyldihydrolipoyl-L-lysine + CO(2) | intracellular | 1.2.4.2 | - | -
MNXR62608_i | CO(2) + phosphoenolpyruvate + IDP <-> ITP(3-) + oxaloacetate | intracellular | 4.1.1.32 | MetaCyc_GMCS_1905_MONOMER | -
RXN-14120 | ATP + IDP <-> ITP(3-) + ADP | intracellular | - | - | -
citrate oxaloacetate-lyase (forming acetate from the pro-S carboxymethyl group of citrate) | citrate <-> acetate + oxaloacetate | intracellular | 4.1.3.6 | CAURI_RS02910 or CAURI_RS04065 | -
O3-acetyl-L-serine:thiosulfate 2-amino-2-carboxyethyltransferase (reducing, L-cysteine-forming) | H(+) + thioredoxin + trioxidosulfanidosulfate(1-) + O-acetyl-L-serine zwitterion <-> thioredoxin disulfide + acetate + L-cysteine zwitterion + HSO(3)(-) | intracellular | 2.5.1.47, 2.5.1.49, 4.2.99.8 | CAURI_RS01970 or cysK or CAURI_RS02750 | -
MNXR62394_i | H2O + pyruvate + L-glutamine residue <-> CO(2) + an ubiquinol + acetate | intracellular | 1.2.5.1 | MetaCyc_GMCS_2341_MONOMER or MetaCyc_GMCS_1127_MONOMER | -
MNXR63948_i | (S)-dihydroorotate + L-glutamine residue <-> an ubiquinol + orotate | intracellular | 1.3.5.2, 1.3.99.11 | MetaCyc_GMCS_2514_MONOMER | -
MNXR64189_i | succinate(2-) + L-glutamine residue <-> an ubiquinol + fumarate(2-) | intracellular | 1.3.5.1 | MetaCyc_GMCS_1149_MONOMER or MetaCyc_GMCS_1148_MONOMER | -
MNXR61449_i | 2 a reduced c-type cytochrome + L-glutamine residue <-> an ubiquinol + 2 ferricytochrome c | intracellular | 1.10.2.2 | MetaCyc_GMCS_675_MONOMER or MetaCyc_GMCS_677_MONOMER | -
MNXR62045_i | 5 H(+) + NADH(2-) + L-glutamine residue <-> 4 H(+) + an ubiquinol + NAD(+) | intracellular | 1.6.5.3 | MetaCyc_GMCS_1462_MONOMER | -
MNXR63912_i | H(+) + NADH(2-) + L-glutamine residue <-> an ubiquinol + NAD(+) | intracellular | 1.6.5.3, 1.6.5.9 | MetaCyc_GMCS_1462_MONOMER | -
MNXR61961_i | beta-D-glucose + L-glutamine residue <-> an ubiquinol + D-glucono-1,5-lactone | intracellular | 1.1.5.2 | - | -
MNXR62271_i | ethanol + L-glutamine residue <-> an ubiquinol + acetaldehyde | intracellular | 1.1.5.5 | MetaCyc_GMCS_1941_MONOMER or MetaCyc_GMCS_116_MONOMER | -
MNXR63900_i | L-glutamine residue + sn-glycerol 3-phosphate(2-) <-> an ubiquinol + glycerone phosphate | intracellular | 1.1.5.3 | MetaCyc_GMCS_2432_MONOMER | -
Phosphoenolpyruvate:glycerone phosphotransferase | pyruvate + glycerone phosphate <-> glycerone + phosphoenolpyruvate | intracellular | 2.7.1.121 | MetaCyc_GMCS_2183_MONOMER or MetaCyc_GMCS_1348_MONOMER or MetaCyc_GMCS_1349_MONOMER | -
MNXR61613_i | pyruvate + 3'-phospho-L-histidine <-> a [protein]-L-histidine + phosphoenolpyruvate | intracellular | 2.7.3.9 | MetaCyc_GMCS_1372_MONOMER | -
RXN-14117 | pyruvate + GTP <-> phosphoenolpyruvate + GDP(2-) + H(+) | intracellular | - | MetaCyc_GMCS_2060_MONOMER or MetaCyc_GMCS_1239_MONOMER | -
MNXR55552_i | H(+) + guanosine 3',5'-bis(diphosphate) + AMP <-> ATP + GDP(2-) | intracellular | 2.7.6.5 | MetaCyc_GMCS_741_MONOMER | -
MNXR61575_i | H(+) + alpha-D-glucose 6-phosphate(2-) + GDP-D-glucose <-> H(+) + GDP(2-) + alpha,alpha-trehalose 6-phosphate(2-) | intracellular | 2.4.1.36 | MetaCyc_GMCS_1732_MONOMER | -
MNXR62520_i | H(+) + 2-O-(alpha-D-glucopyranosyl)-3-O-phospho-D-glycerate + GDP-alpha-D-mannose <-> H(+) + GDP(2-) + 2-[2-O-(α-D-mannopyranosyl)-α-D-glucopyranosyl]-3-phospho-D-glycerate | intracellular | 2.4.1.270 | - | -
MNXR37496_i | H2O + 2-[2-O-(α-D-mannopyranosyl)-α-D-glucopyranosyl]-3-phospho-D-glycerate <-> 2-[2-O-(α-D-mannopyranosyl)-α-D-glucopyranosyl]-D-glycerate + phosphate | intracellular | 3.1.3.- | MetaCyc_GMCS_740_MONOMER | -
MNXR63988_i | H2O + dGDP + an oxidized NrdH glutaredoxin-like protein <-> GDP(2-) + a reduced NrdH glutaredoxin-like protein | intracellular | 1.17.4.- | MetaCyc_GMCS_1447_MONOMER or MetaCyc_GMCS_1290_MONOMER or MetaCyc_GMCS_403_MONOMER or MetaCyc_GMCS_1292_MONOMER or MetaCyc_GMCS_404_MONOMER | -
MNXR63987_i | H2O + dADP + an oxidized NrdH glutaredoxin-like protein <-> ADP + a reduced NrdH glutaredoxin-like protein | intracellular | 1.17.4.- | MetaCyc_GMCS_1447_MONOMER or MetaCyc_GMCS_1290_MONOMER or MetaCyc_GMCS_403_MONOMER or MetaCyc_GMCS_1292_MONOMER or MetaCyc_GMCS_404_MONOMER | -
MNXR63986_i | UDP + a reduced NrdH glutaredoxin-like protein <-> H2O + dUDP + an oxidized NrdH glutaredoxin-like protein | intracellular | 1.17.4.- | MetaCyc_GMCS_1447_MONOMER or MetaCyc_GMCS_1290_MONOMER or MetaCyc_GMCS_403_MONOMER or MetaCyc_GMCS_1292_MONOMER or MetaCyc_GMCS_404_MONOMER | -
MNXR62119_i | CDP + an oxidized NrdH glutaredoxin-like protein <-> H2O + dCDP + a reduced NrdH glutaredoxin-like protein | intracellular | 1.17.4.- | MetaCyc_GMCS_1447_MONOMER or MetaCyc_GMCS_1290_MONOMER or MetaCyc_GMCS_403_MONOMER or MetaCyc_GMCS_1292_MONOMER or MetaCyc_GMCS_404_MONOMER | -
RXN-14074 | GDP(2-) + ADP <-> GTP + AMP | intracellular | - | MetaCyc_GMCS_380_MONOMER | -
MNXR22870_i | H(+) + alpha,alpha-trehalose 6-phosphate(2-) + ADP <-> alpha-D-glucose 6-phosphate(2-) + ADP-D-glucose | intracellular | 2.4.1.- | MetaCyc_GMCS_1732_MONOMER | -
MNXR61972_i | ADP + alpha-D-glucose <-> ADP-D-glucose + alpha-D-glucose | intracellular | 2.4.1.21 | MetaCyc_GMCS_1308_MONOMER or MetaCyc_GMCS_550_MONOMER | -
MNXR39720_i | H2O + alpha-maltotriose <-> beta-maltose + alpha-D-glucose | intracellular | 3.2.1.20 | - | -
MNXR39733_i | beta-D-glucose + alpha-maltoheptaose <-> alpha-maltohexaose + beta-maltose | intracellular | - | MetaCyc_GMCS_2123_MONOMER | -
MNXR39730_i | beta-D-glucose + alpha-maltotetraose <-> alpha-maltotriose + beta-maltose | intracellular | 2.4.1.25 | MetaCyc_GMCS_2123_MONOMER | -
MNXR62566_i | linear maltodextrin + alpha-D-glucose <-> linear maltodextrin + beta-maltose | intracellular | 2.4.1.25 | MetaCyc_GMCS_2123_MONOMER | -
MNXR63227_i | H2O + glycogen <-> linear maltodextrin | intracellular | 3.2.1.68 | MetaCyc_GMCS_2078_MONOMER | -
MNXR61837_i | linear maltodextrin <-> a maltooligosyl-trehalose | intracellular | 5.4.99.15 | - | -
MNXR61690_i | alpha,alpha-trehalose + linear maltodextrin <-> a maltooligosyl-trehalose | intracellular | 3.2.1.141 | MetaCyc_GMCS_791_MONOMER | -
1,4-alpha-D-Glucan:orthophosphate alpha-D-glucosyltransferase | linear maltodextrin + phosphate <-> linear maltodextrin + alpha-D-glucose 1-phosphate(2-) | intracellular | 2.4.1.1 | MetaCyc_GMCS_2059_MONOMER | -
MNXR62565_i | starch + H2O <-> D-glucopyranose + linear maltodextrin + beta-maltose | intracellular | 3.2.1.- | MetaCyc_GMCS_791_MONOMER | -
MNXR61672_i | starch + H2O <-> glucose + beta-maltose | intracellular | 3.2.1.1 | MetaCyc_GMCS_791_MONOMER | -
MNXR36980_i | alpha,alpha-trehalose <-> beta-maltose | intracellular | 5.4.99.16 | MetaCyc_GMCS_880_MONOMER | -
MNXR62592_i | alpha-maltotriose + glucan <-> D-glucopyranose + glucan | intracellular | 2.4.1.25 | MetaCyc_GMCS_2123_MONOMER | -
D-Glucose-1-phosphate phosphohydrolase | H2O + alpha-D-glucose 1-phosphate(2-) <-> D-glucopyranose + phosphate | intracellular | 3.1.3.10 | - | -
MNXR63785_i | H(+) + UDP + alpha,alpha-trehalose <-> D-glucopyranose + UDP-D-glucose(2-) | intracellular | - | MetaCyc_GMCS_880_MONOMER | -
MNXR63367_i | a glucosylated glycogenin + UDP <-> a glucosylated glycogenin + UDP-D-glucose(2-) | intracellular | 2.4.1.11 | MetaCyc_GMCS_1308_MONOMER or MetaCyc_GMCS_550_MONOMER | -
MNXR22897_i | glycogen <-> a glucosylated glycogenin | intracellular | 2.4.1.18 | - | -
MNXR58968_i | H(+) + 2-O-(alpha-D-glucopyranosyl)-3-O-phospho-D-glycerate + UDP <-> 3-phospho-D-glycerate + UDP-D-glucose(2-) | intracellular | 2.4.1.-, 2.4.1.266 | MetaCyc_GMCS_1313_MONOMER | -
MNXR36657_i | H(+) + 2-O-(alpha-D-glucopyranosyl)-3-O-phospho-D-glycerate + ribonucleoside diphosphate <-> 3-phospho-D-glycerate + an NDP-α-D-glucose | intracellular | 2.4.1.266 | MetaCyc_GMCS_1313_MONOMER | -
MNXR37313_i | beta-D-glucose 1-phosphate(2-) <-> alpha-D-glucose 1-phosphate(2-) | intracellular | - | - | -
MNXR39737_i | alpha-maltotriose + alpha-D-glucose 1-phosphate(2-) <-> alpha-maltotetraose + phosphate | intracellular | 2.4.1.1 | MetaCyc_GMCS_2059_MONOMER | -
MNXR63884_i | H2O + limit dextrin <-> alpha-maltotetraose + a debranched limit dextrin | intracellular | 3.2.1.33 | MetaCyc_GMCS_2078_MONOMER | -
MNXR19762_i | beta-D-glucose + a debranched limit dextrin <-> a limit dextrin with short branches + H2O | intracellular | 3.2.1.33 | - | -
MNXR63669_i | limit dextrin <-> a limit dextrin with short branches | intracellular | 2.4.1.25 | MetaCyc_GMCS_2123_MONOMER | -
MNXR37839_i | alpha-D-glucose 1-phosphate(2-) <-> a debranched limit dextrin + phosphate | intracellular | 2.4.1.1 | MetaCyc_GMCS_2059_MONOMER | -
MNXR37145_i | alpha-maltotetraose + alpha-D-glucose 1-phosphate(2-) <-> glycogen + phosphate | intracellular | 2.4.1.1 | MetaCyc_GMCS_2059_MONOMER | -
MNXR61973_i | limit dextrin + alpha-D-glucose 1-phosphate(2-) <-> glycogen + phosphate | intracellular | 2.4.1.1 | MetaCyc_GMCS_2059_MONOMER | -
MNXR61970_i | alpha-D-glucose <-> glycogen | intracellular | 2.4.1.18 | MetaCyc_GMCS_792_MONOMER | -
MNXR37629_i | a long-linear glucan + phosphate <-> a long-linear glucan + alpha-D-glucose 1-phosphate(2-) | intracellular | 2.4.1.1 | MetaCyc_GMCS_2059_MONOMER | -
MNXR22483_i | a long-linear glucan + alpha-D-glucose <-> a short glucan | intracellular | 2.4.1.25 | MetaCyc_GMCS_2123_MONOMER | -
MNXR22480_i | H2O + a long-linear glucan <-> a short glucan | intracellular | 3.2.1.1 | MetaCyc_GMCS_791_MONOMER | -
MNXR37560_i | a linear malto-oligosaccharide + phosphate <-> a linear malto-oligosaccharide + alpha-D-glucose 1-phosphate(2-) | intracellular | 2.4.1.1 | MetaCyc_GMCS_2059_MONOMER | -
MNXR63885_i | phosphate + alpha-D-glucose <-> alpha-D-glucose 1-phosphate(2-) + alpha-D-glucose | intracellular | 2.4.1.1 | MetaCyc_GMCS_2059_MONOMER | -
MNXR63373_i | alpha-D-glucose <-> starch | intracellular | 2.4.1.18 | MetaCyc_GMCS_792_MONOMER | -
MNXR22478_i | starch + H2O <-> a large-branched glucan | intracellular | 3.2.1.1 | MetaCyc_GMCS_791_MONOMER | -
MNXR14470_i | H2O + nigerose <-> 2 alpha-D-glucose | intracellular | 3.2.1.-, 3.2.1.20, 3.2.1.3 | MetaCyc_GMCS_1854_MONOMER or MetaCyc_GMCS_1556_MONOMER or MetaCyc_GMCS_1309_MONOMER | -
MNXR61869_i | H2O + alpha-D-glucose <-> alpha-maltopentaose + alpha-D-glucose | intracellular | 3.2.1.1 | MetaCyc_GMCS_791_MONOMER | -
MNXR61734_i | H2O + alpha-D-glucose <-> alpha-maltohexaose + alpha-D-glucose | intracellular | 3.2.1.1, 3.2.1.98 | MetaCyc_GMCS_791_MONOMER | -
alpha,alpha-trehalose:phosphate alpha-D-glucosyltransferase | alpha,alpha-trehalose + phosphate <-> alpha-D-glucose 1-phosphate(2-) + alpha-D-glucose | intracellular | 2.4.1.231 | MetaCyc_GMCS_880_MONOMER | -
RXN-14192 | pyruvate + dATP <-> phosphoenolpyruvate + dADP + H(+) | intracellular | - | MetaCyc_GMCS_2060_MONOMER or MetaCyc_GMCS_1239_MONOMER | -
RXN-14207 | pyruvate + dGTP(3-) <-> phosphoenolpyruvate + dGDP + H(+) | intracellular | - | MetaCyc_GMCS_2060_MONOMER or MetaCyc_GMCS_1239_MONOMER | -
MNXR55516_i | Ubiquinone-8 + sn-glycerol 3-phosphate(2-) <-> ubiquinol-8 + glycerone phosphate | intracellular | 1.1.5.3, 1.1.99.5 | MetaCyc_GMCS_2432_MONOMER | -
MNXR49865_i | glycerone phosphate + an electron-transfer-related quinol <-> an electron-transfer-related quinone + sn-glycerol 3-phosphate(2-) | intracellular | 1.1.5.3 | MetaCyc_GMCS_2432_MONOMER | -
RXN0-7012 | sn-glycerol 3-phosphate(2-) + sn-glycero-3-phosphoethanolamine zwitterion <-> a cardiolipin + ethanolamine | intracellular | - | MetaCyc_GMCS_1039_MONOMER | -
RXN-14160 | sn-glycero-3-phosphoethanolamine zwitterion + H2O <-> sn-glycerol 3-phosphate(2-) + ethanolamine + H(+) | intracellular | - | MetaCyc_GMCS_2237_MONOMER | -
MNXR63856_i | sn-glycerol 1-phosphate(2-) + a diacylglycerol prolipoprotein <-> a prolipoprotein + sn-glycerol 3-phosphate(2-) | intracellular | - | MetaCyc_GMCS_2061_MONOMER | -
RXN-14073 | glycerophosphoglycerol + H2O <-> alditol + sn-glycerol 3-phosphate(2-) + H(+) | intracellular | - | MetaCyc_GMCS_2237_MONOMER | -
RXN-14136 | glycerophosphoserine + H2O <-> sn-glycerol 3-phosphate(2-) + L-serine + H(+) | intracellular | - | MetaCyc_GMCS_2237_MONOMER | -
Glycerophosphodiester glycerophosphohydrolase | H2O + glycerol 1-phosphodiester <-> H(+) + sn-glycerol 3-phosphate(2-) + a primary alcohol | intracellular | 3.1.4.46 | MetaCyc_GMCS_2237_MONOMER | -
phosphate-monoester phosphohydrolase | a primary alcohol + phosphate <-> phosphate monoester (0) + H2O | intracellular | 3.1.3.1, 3.1.3.2 | MetaCyc_GMCS_2086_MONOMER | -
MNXR63926_i | thioredoxin + alkyl hydroperoxide <-> thioredoxin disulfide + H2O + a primary alcohol | intracellular | 1.11.1.15 | MetaCyc_GMCS_735_MONOMER | -
Carboxylic-ester hydrolase | H(+) + fatty acid anion + a primary alcohol <-> carboxylic ester + H2O | intracellular | 3.1.1.1 | MetaCyc_GMCS_2126_MONOMER | -
MNXR62107_i | H2O + NAD(+) + a primary alcohol <-> H(+) + NADH(2-) + alkyl hydroperoxide | intracellular | 1.8.1.- | MetaCyc_GMCS_1364_MONOMER or MetaCyc_GMCS_1365_MONOMER | -
MNXR9877_i | 2 H(+) + AMP + NMNH <-> NADH(2-) + H2O | intracellular | 3.6.1.18, 3.6.1.22, 3.6.1.9 | MetaCyc_GMCS_47_MONOMER | -
MNXR22918_i | H(+) + NADH(2-) + an [apo BCAA dehydrogenase E2 protein] N6-lipoyl-L-lysine <-> an [apo BCAA dehydrogenase E2 protein] N6-dihydrolipoyl-L-lysine + NAD(+) | intracellular | 1.8.1.4 | - | -
MNXR19382_i | isobutyryl-CoA + an [apo BCAA dehydrogenase E2 protein] N6-dihydrolipoyl-L-lysine <-> an [apo BCAA dehydrogenase E2 protein] N6-S-[2-methylpropanoyl]dihydrolipoyl-L-lysine + CoA | intracellular | 2.3.1.168 | - | -
MNXR61463_i | H(+) + 3-methyl-2-oxobutanoate + an [apo BCAA dehydrogenase E2 protein] N6-lipoyl-L-lysine <-> an [apo BCAA dehydrogenase E2 protein] N6-S-[2-methylpropanoyl]dihydrolipoyl-L-lysine + CO(2) | intracellular | 1.2.4.4 | - | -
MNXR24112_i | H(+) + pyruvate + a [pyruvate dehydrogenase E2 protein] N6-lipoyl-L-lysine <-> CO(2) + a [pyruvate dehydrogenase E2 protein] N6-S-acetyldihydrolipoyl-L-lysine | intracellular | 1.2.4.1 | MetaCyc_GMCS_2341_MONOMER or MetaCyc_GMCS_1127_MONOMER | -
MNXR62612_i | Thiamine diphosphate + a [pyruvate dehydrogenase E2 protein] N6-S-acetyldihydrolipoyl-L-lysine <-> a [pyruvate dehydrogenase E2 protein] N6-lipoyl-L-lysine + 2-Hydroxyethyl-ThPP | intracellular | - | MetaCyc_GMCS_2341_MONOMER or MetaCyc_GMCS_1127_MONOMER | -
2-Acetolactate pyruvate-lyase (carboxylating) | pyruvate + 2-Hydroxyethyl-ThPP <-> H(+) + 2-acetyllactate + Thiamine diphosphate | intracellular | 2.2.1.6 | CAURI_RS03460 or CAURI_RS05900 or ilvN | -
R03758 | 2 H(+) + L-2-amino-3-oxobutanoate <-> ammonioacetone + CO(2) | intracellular | 1.1.1.103 | - | -
MNXR63796_i | H(+) + a dodecanoyl-[acp] + malonyl-CoA <-> CoA + CO(2) + a 3-oxo-myristoyl-[acp] | intracellular | 2.3.1.41 | MetaCyc_GMCS_2625_MONOMER or MetaCyc_GMCS_233_MONOMER | -
MNXR23878_i | H(+) + NADPH + a 3-oxo-myristoyl-[acp] <-> NADP(+) + an (3R)-3-hydroxymyristoyl-[acp] | intracellular | 1.1.1.100 | MetaCyc_GMCS_1954_MONOMER | -
MNXR23879_i | H2O + a trans tetradec-2-enoyl-[acp] <-> an (3R)-3-hydroxymyristoyl-[acp] | intracellular | 4.2.1.59 | MetaCyc_GMCS_2625_MONOMER or MetaCyc_GMCS_233_MONOMER | -
MNXR64021_i | H(+) + a cis-delta11-3-oxo-C30:1-[acp] + NADPH <-> a cis-delta11-3-hydroxyC30:1-[acp] + NADP(+) | intracellular | 1.1.1.100 | MetaCyc_GMCS_1954_MONOMER | -
MNXR62742_i | H(+) + NADPH + a 3-oxo-docosapentaenoyl [acp] <-> NADP(+) + 3R-hydroxy-docosapentaenoyl [acp] | intracellular | 1.1.1.100 | MetaCyc_GMCS_1954_MONOMER | -
MNXR64035_i | H(+) + a cis-delta9-3-oxo-C28:1-[acp] + NADPH <-> a cis-delta9-3-hydroxyC28:1-[acp] + NADP(+) | intracellular | 1.1.1.100 | MetaCyc_GMCS_1954_MONOMER | -
MNXR24381_i | a (1'-hydroxy-3',5'-dioxo-2'-(3''-oxobutanoyl)cyclohexyl)-3,5-dioxohexanethioate-[PKS-acp] + NADPH <-> a (1',5'-dihydroxy-3'-oxo-2'-(3''-oxobutanoyl)cyclohexyl)-3,5-dioxohexanethioate-[PKS-acp] + NADP(+) | intracellular | 1.3.1.- | MetaCyc_GMCS_2032_MONOMER | -
MNXR24382_i | a (1',5'-dihydroxy-3'-oxo-2'-(3''-oxobutanoyl)cyclohexyl)-3,5-dioxohexanethioate-[PKS-acp] <-> a (3'-hydroxy-2'-(3''-oxobutanoyl)phenyl)-3,5-dioxohexanethioate-[PKS-acp] + 2 H2O | intracellular | 4.2.1.- | - | -
MNXR24383_i | H2O + a polyketide synthase containing an [acp] domain + 4-(3'-acetyl-5'-hydroxy-4'-oxo-1',4'-dihydronapthalen-2'-yl)-3-oxobutanoate <-> a (3'-hydroxy-2'-(3''-oxobutanoyl)phenyl)-3,5-dioxohexanethioate-[PKS-acp] | intracellular | 4.-.-.- | - | -
MNXR64073_i | H(+) + a cis,cis-delta9,27-3-oxo-C46:2-[acp] + NADPH <-> a cis,cis-delta9,27-3-hydroxyC46:2-[acp] + NADP(+) | intracellular | 1.1.1.100 | MetaCyc_GMCS_1954_MONOMER | -
MNXR23888_i | H(+) + a 3-oxo-petroslinoyl-[acp] + NADPH <-> a (R)-3-hydroxypetroselinoyl-[acp] + NADP(+) | intracellular | 1.1.1.100 | MetaCyc_GMCS_1954_MONOMER | -
MNXR23889_i | a petrosel-2-enoyl-[acp] + H2O <-> a (R)-3-hydroxypetroselinoyl-[acp] | intracellular | 4.2.1.- | - | -
MNXR21510_i | H(+) + a 3-oxo-pimelyl-[acp] methyl ester + NADPH <-> a 3R-hydroxypimelyl-[acp] methyl ester + NADP(+) | intracellular | 1.1.1.100 | MetaCyc_GMCS_1954_MONOMER | -
RXN-14014 | (S)-2,3,4,5-tetrahydrodipicolinate(2-) + NADP(+) + H2O <-> (4S)-4-hydroxy-2,3,4,5-tetrahydro-(2S)-dipicolinate + NADPH + H(+) | intracellular | - | MetaCyc_GMCS_478_MONOMER | -
MNXR64039_i | H(+) + a cis-delta13-3-oxo-C32:1-[acp] + NADPH <-> a cis-delta13-3-hydroxyC32:1-[acp] + NADP(+) | intracellular | 1.1.1.100 | MetaCyc_GMCS_1954_MONOMER | -
MNXR64051_i | H(+) + a cis-delta15-3-oxo-C34:1-[acp] + NADPH <-> a cis-delta15-3-hydroxyC34:1-[acp] + NADP(+) | intracellular | 1.1.1.100 | MetaCyc_GMCS_1954_MONOMER | -
MNXR63284_i | H(+) + NADPH + acetoacetyl-CoA <-> (R)-3-hydroxybutanoyl-CoA(4-) + NADP(+) | intracellular | 1.1.1.36 | MetaCyc_GMCS_1954_MONOMER | -
MNXR64059_i | H(+) + a cis,cis-delta19,37-3-oxo-C56:2-[acp] + NADPH <-> a cis,cis-delta19,37-3-hydroxy-C56:2-[acp] + NADP(+) | intracellular | 1.1.1.100 | MetaCyc_GMCS_1954_MONOMER | -
MNXR64065_i | H(+) + a cis,cis-delta15,27-3-oxo-C46:2-[acp] + NADPH <-> a cis,cis-delta15,27-3-hydroxyC46:2-[acp] + NADP(+) | intracellular | 1.1.1.100 | MetaCyc_GMCS_1954_MONOMER | -
MNXR64052_i | H(+) + a cis-delta7-3-oxo-C26:1-[acp] + NADPH <-> a cis-delta7-3-hydroxyC26:1-[acp] + NADP(+) | intracellular | 1.1.1.100 | MetaCyc_GMCS_1954_MONOMER | -
MNXR20969_i | H(+) + a 3-oxo-cis-Δ9-hexadecenoyl-[acp] + NADPH <-> a 3R-hydroxy cis Δ9-hexadecenoyl-[acp] + NADP(+) | intracellular | 1.1.1.100 | MetaCyc_GMCS_1954_MONOMER | -
MNXR20970_i | a 3R-hydroxy cis Δ9-hexadecenoyl-[acp] <-> a trans-Δ3-cis-Δ9-hexadecenoyl-[acp] + H2O | intracellular | 4.2.1.59 | - | -
MNXR20971_i | H(+) + a trans-Δ3-cis-Δ9-hexadecenoyl-[acp] + NADPH <-> NADP(+) + a palmitoleoyl-[acp] | intracellular | 1.3.1.10 | - | -
MNXR62701_i | H(+) + NADPH + selenodiglutathione(2-) <-> H(+) + NADP(+) + glutathione + glutathioselenol(1-) | intracellular | - | - | -
MNXR62703_i | H(+) + NADPH + glutathioselenol(1-) <-> NADP(+) + glutathione + hydrogen selenide | intracellular | - | - | -
MNXR23095_i | glutathione + intracellular S0 <-> S-sulfanylglutathionate(1-) | intracellular | - | - | -
MNXR37333_i | 2 H(+) + 2 S-sulfanylglutathionate(1-) <-> bisorganyltrisulfane + hydrogen sulfide | intracellular | - | - | -
MNXR37478_i | a DsrC protein with an intramolecular disulfide bond + hydrogen sulfide <-> [DsrC] persulfide | intracellular | - | - | -
MNXR21810_i | a DsrEFH complex + [DsrC] persulfide <-> [DsrEFH complex] persulfide + a DsrC sulfur carrier protein | intracellular | - | - | -
MNXR37480_i | a DsrEFH complex + a perthiol <-> [DsrEFH complex] persulfide + holo-[acyl-carrier protein] | intracellular | - | - | -
MNXR62757_i | holo-[acyl-carrier protein] + a [glycine-cleavage complex H protein] N6-octanoyl-L-lysine <-> an octanoyl-[acp] + glycine cleavage system lipoyl carrier | intracellular | 2.3.1.181 | MetaCyc_GMCS_1091_MONOMER | -
MNXR37882_i | CO(2) + a 3-oxo-decanoyl-[acp] + holo-[acyl-carrier protein] <-> an octanoyl-[acp] + a malonyl-[acp] | intracellular | 2.3.1.41 | - | -
MNXR23950_i | H(+) + NADH(2-) + a trans oct-2-enoyl-[acp] <-> an octanoyl-[acp] + NAD(+) | intracellular | 1.3.1.9 | - | -
MNXR63794_i | H(+) + an octanoyl-[acp] + malonyl-CoA <-> CoA + CO(2) + a 3-oxo-decanoyl-[acp] | intracellular | 2.3.1.41 | MetaCyc_GMCS_2625_MONOMER or MetaCyc_GMCS_233_MONOMER | -